Cell Envelope Biosynthesis in an organism or community that the file does not name
Subsystem of SRR9221959.asm1 (Gibbons-Lab/2021_microbiome_course_data), a genome-scale metabolic model of an organism or community that the file does not name. It holds 34 reactions and 29 genes.
The model file names no subsystems; reactions are grouped by the subsystem or pathway that their identifiers have in BiGG, VMH, KEGG or MetaCyc, so a group may be only a fragment of its pathway.

reaction | equation | compartment | EC | gene rule | PMID
3-hydroxyacyl-[acyl-carrier-protein] dehydratase (n-C8:0) | (R)-3-Hydroxyoctanoyl-[acyl-carrier protein] => H2O + Trans-Oct-2-enoyl-[acyl-carrier protein] | cytosol | 2.3.1.-, 2.3.1.85, 2.3.1.86, 4.2.1.58, 4.2.1.59, 4.2.1.61 | k79_138_121 | -
Enoyl-[acyl-carrier-protein] reductase (NADH) (n-C8:0) | H+ + Nicotinamide adenine dinucleotide - reduced + Trans-Oct-2-enoyl-[acyl-carrier protein] => Nicotinamide adenine dinucleotide + Octanoyl-ACP (n-C8:0ACP) | cytosol | 2.3.1.- | k79_138_117 or k79_75_2 | -
Fatty-acyl-ACP hydrolase | H2O + Octanoyl-ACP (n-C8:0ACP) => Acyl carrier protein + H+ + Octanoate (n-C8:0) | cytosol | 3.1.2.21 | - | -
Acyl-[acyl-carrier-protein] synthetase  (n-C14:1) | Acyl carrier protein + ATP + Tetradecenoate (n-C14:1) => AMP + Diphosphate + Cis-tetradec-7-enoyl-[acyl-carrier protein] (n-C14:1) | cytosol | 6.2.1.20 | k79_138_11 | -
Acyl-[acyl-carrier-protein] synthetase  (n-C16:1) | Acyl carrier protein + ATP + Hexadecenoate (n-C16:1) => AMP + Cis-hexadec-9-enoyl-[acyl-carrier protein] (n-C16:1) + Diphosphate | cytosol | - | k79_138_11 | -
Acyl-[acyl-carrier-protein] synthetase  (n-C12:0) | Acyl carrier protein + ATP + Dodecanoate (n-C12:0) => AMP + Dodecanoyl-ACP (n-C12:0ACP) + Diphosphate | cytosol | 6.2.1. | k79_138_11 | -
Acyl-[acyl-carrier-protein] synthetase  (n-C8:0) | Acyl carrier protein + ATP + Octanoate (n-C8:0) => AMP + Octanoyl-ACP (n-C8:0ACP) + Diphosphate | cytosol | 6.2.1. | k79_138_11 | -
Enoyl-[acyl-carrier-protein] reductase (NADPH) (n-C8:0) | H+ + Nicotinamide adenine dinucleotide phosphate - reduced + Trans-Oct-2-enoyl-[acyl-carrier protein] => Nicotinamide adenine dinucleotide phosphate + Octanoyl-ACP (n-C8:0ACP) | cytosol | 2.3.1.86 | k79_75_2 | -
D-alanine-D-alanine ligase (reversible) | 2 D-Alanine + ATP <=> ADP + D-Alanyl-D-alanine + H+ + Phosphate | cytosol | 6.3.2.4 | k79_103_23 or k79_85_11 | -
UDP-N-acetylmuramoyl-L-alanyl-D-glutamyl-meso-2,6-diaminopimeloyl-D-alanyl-D-alanine synthetase | D-Alanyl-D-alanine + ATP + UDP-N-acetylmuramoyl-L-alanyl-D-gamma-glutamyl-meso-2,6-diaminopimelate => ADP + H+ + Phosphate + UDP-N-acetylmuramoyl-L-alanyl-D-glutamyl-meso-2,6-diaminopimeloyl-D-alanyl-D-alanine | cytosol | 6.3.2.10 | k79_103_25 or k79_6_29 or k79_82_18 | -
Phospho-N-acetylmuramoyl-pentapeptide-transferase (meso-2,6-diaminopimelate) | Undecaprenyl phosphate + UDP-N-acetylmuramoyl-L-alanyl-D-glutamyl-meso-2,6-diaminopimeloyl-D-alanyl-D-alanine => Undecaprenyl-diphospho-N-acetylmuramoyl-L-alanyl-D-glutamyl-meso-2,6-diaminopimeloyl-D-alanyl-D-alanine + UMP | cytosol | 2.7.8.13 | k79_38_8 | -
UDP-N-acetylglucosamine-N-acetylmuramyl-(pentapeptide)pyrophosphoryl-undecaprenol N-acetylglucosamine transferase | UDP-N-acetyl-D-glucosamine + Undecaprenyl-diphospho-N-acetylmuramoyl-L-alanyl-D-glutamyl-meso-2,6-diaminopimeloyl-D-alanyl-D-alanine => H+ + Undecaprenyl-diphospho-N-acetylmuramoyl-(N-acetylglucosamine)-L-ala-D-glu-meso-2,6-diaminopimeloyl-D-ala-D-ala + UDP | cytosol | 2.4.1.227 | k79_113_41 or k79_38_5 | -
Fatty-acid-CoA thioesterase (dodecanoate) | Dodecanoyl-CoA (n-C12:0CoA) + H2O => Coenzyme A + Dodecanoate (n-C12:0) + H+ | cytosol | 3.1.2.2 | - | -
Fatty-acid-CoA thioesterase (tetradecanoate) | H2O + Tetradecanoyl-CoA (n-C14:0CoA) => Coenzyme A + H+ + Tetradecanoate (n-C14:0) | cytosol | 3.1.2.2 | - | -
Fatty-acid-CoA thioesterase (hexadecanoate) | H2O + Palmitoyl-CoA (n-C16:0CoA) => Coenzyme A + H+ + Hexadecanoate (n-C16:0) | cytosol | 3.1.2.2, 3.1.2.22 | - | -
Fatty-acid-CoA thioesterase (octadecenoate) | H2O + Octadecenoyl-CoA (n-C18:1CoA) => Coenzyme A + H+ + Octadecenoate (n-C18:1) | cytosol | - | - | -
Fatty-acid-CoA ligase (tetradecenoate transport via vectoral Co-A coupling) | ATP [cytosol] + Coenzyme A [cytosol] + H+ [periplasm] + Tetradecenoate (n-C14:1) [periplasm] => AMP [cytosol] + H+ [cytosol] + Diphosphate [cytosol] + Tetradecenoyl-CoA (n-C14:1CoA) [cytosol] | several | - | - | -
Fatty-acid-CoA thioesterase (tetradecenoate) | H2O + Tetradecenoyl-CoA (n-C14:1CoA) => Coenzyme A + H+ + Tetradecenoate (n-C14:1) | cytosol | - | - | -
Fatty-acid-CoA ligase (hexadecenoate transport via vectoral Co-A coupling) | ATP [cytosol] + Coenzyme A [cytosol] + H+ [periplasm] + Hexadecenoate (n-C16:1) [periplasm] => AMP [cytosol] + H+ [cytosol] + Hexadecenoyl-CoA (n-C16:1CoA) [cytosol] + Diphosphate [cytosol] | several | - | - | -
Fatty-acid-CoA thioesterase (hexadecenoate) | H2O + Hexadecenoyl-CoA (n-C16:1CoA) => Coenzyme A + H+ + Hexadecenoate (n-C16:1) | cytosol | - | - | -
Glucosamine-1-phosphate N-acetyltransferase | Acetyl-CoA + D-Glucosamine 1-phosphate => N-Acetyl-D-glucosamine 1-phosphate + Coenzyme A + H+ | cytosol | 2.3.1.157, 2.3.1.4 | k79_50_69 | -
UDP-N-acetylglucosamine diphosphorylase | N-Acetyl-D-glucosamine 1-phosphate + H+ + UTP => Diphosphate + UDP-N-acetyl-D-glucosamine | cytosol | 2.7.7.23 | k79_50_69 | -
UDP-N-acetylglucosamine 1-carboxyvinyltransferase | Phosphoenolpyruvate + UDP-N-acetyl-D-glucosamine => Phosphate + UDP-N-acetyl-3-O-(1-carboxyvinyl)-D-glucosamine | cytosol | 2.5.1.7 | k79_28_31 | -
UDP-N-acetylenolpyruvoylglucosamine reductase | H+ + Nicotinamide adenine dinucleotide phosphate - reduced + UDP-N-acetyl-3-O-(1-carboxyvinyl)-D-glucosamine => Nicotinamide adenine dinucleotide phosphate + UDP-N-acetylmuramate | cytosol | 1.3.1.98 | k79_38_4 | -
UDP-N-acetylmuramoyl-L-alanine synthetase | L-Alanine + ATP + UDP-N-acetylmuramate => ADP + H+ + Phosphate + UDP-N-acetylmuramoyl-L-alanine | cytosol | 6.3.2.8 | k79_145_76 | -
UDP-N-acetylmuramoyl-L-alanyl-D-glutamate synthetase | ATP + D-Glutamate + UDP-N-acetylmuramoyl-L-alanine => ADP + H+ + Phosphate + UDP-N-acetylmuramoyl-L-alanyl-D-glutamate | cytosol | 6.3.2.9 | k79_38_7 | -
UDP-N-acetylmuramoyl-L-alanyl-D-glutamyl-meso-2,6-diaminopimelate synthetase | Meso-2,6-Diaminoheptanedioate + ATP + UDP-N-acetylmuramoyl-L-alanyl-D-glutamate => ADP + H+ + Phosphate + UDP-N-acetylmuramoyl-L-alanyl-D-gamma-glutamyl-meso-2,6-diaminopimelate | cytosol | 6.3.2.13 | k79_133_1 | -
UTP-glucose-1-phosphate uridylyltransferase (irreversible) | D-Glucose 1-phosphate + H+ + UTP => Diphosphate + UDPglucose | cytosol | 2.7.7.64, 2.7.7.9 | k79_22_23 or k79_73_2 or k79_86_10 or (k79_22_23 and k79_86_10) | -
Glutamine-fructose-6-phosphate transaminase | D-Fructose 6-phosphate + L-Glutamine => D-Glucosamine 6-phosphate + L-Glutamate | cytosol | 2.6.1.16 | k79_50_80 or k79_99_67 | -
Phosphoglucosamine mutase | D-Glucosamine 1-phosphate <=> D-Glucosamine 6-phosphate | cytosol | 5.4.2.10 | k79_31_8 or k79_99_66 | -
Glutamate racemase | D-Glutamate <=> L-Glutamate | cytosol | 5.1.1.3 | k79_85_31 | -
Mannose-1-phosphate guanylyltransferase (GDP) | GDP + H+ + D-Mannose 1-phosphate => GDP-D-mannose + Phosphate | cytosol | 2.7.7.22 | k79_20_16 | -
Undecaprenyl-diphosphatase | H2O + Undecaprenyl diphosphate => H+ + Phosphate + Undecaprenyl phosphate | cytosol | - | k79_140_95 or k79_50_8 | -
Undecaprenyl-diphosphatase (periplasm) | H2O + Undecaprenyl diphosphate => H+ + Phosphate + Undecaprenyl phosphate | extracellular space | - | k79_50_8 | -